AGORA2 Lactobacillus johnsonii DPC 6026: Purine catabolism
Organism: Lactobacillus johnsonii DPC 6026
3 reactions and 4 genes.
Reactions are grouped by the subsystem they have in other AGORA2 strains.

1. Adenosine Deaminase (ADA), EC 3.5.4.4
   Adenosine + H2O + H+ => Inosine + Ammonium  (cytoplasm)
   Genes: 909954.6.peg.1448
   Rhea 24411; KEGG R01560; MetaNetX MNXR95432

2. adenosine hydrolase (ADNUC), EC 3.2.2.8
   Adenosine + H2O => Adenine + D-ribose  (cytoplasm)
   Genes: 909954.6.peg.1148 or 909954.6.peg.647
   MetaNetX MNXR68287

3. xanthine phosphoribosyltransferase (XPPT), EC 2.4.2.22, 2.4.2.8
   5-Phospho-alpha-D-ribose 1-diphosphate + Xanthine => Diphosphate + Xanthosine 5-phosphate  (cytoplasm)
   Genes: 909954.3.255.peg
   KEGG R02142; MetaNetX MNXR105243